Transport, Inner Membrane in an organism or community that the file does not name (part 2 of 2)
Subsystem of SRR9274978.asm1 (Gibbons-Lab/2021_microbiome_course_data), a genome-scale metabolic model of an organism or community that the file does not name. It holds 185 reactions and 93 genes.
The model file names no subsystems; reactions are grouped by the subsystem or pathway that their identifiers have in BiGG, VMH, KEGG or MetaCyc, so a group may be only a fragment of its pathway.

91. Phosphatidylethanolamine transport via ABC system (n-C14:1, periplasm) (PE141abcpp)
   ATP [cytosol] + H2O [cytosol] + Phosphatidylethanolamine (ditetradec-7-enoyl, n-C14:1) [cytosol] => ADP [cytosol] + H+ [cytosol] + Phosphatidylethanolamine (ditetradec-7-enoyl, n-C14:1) [periplasm] + Phosphate [cytosol]
   Genes: k141_107_13

92. Phosphatidylethanolamine transport via ABC system (n-C16:0, periplasm) (PE160abcpp)
   ATP [cytosol] + H2O [cytosol] + Phosphatidylethanolamine (dihexadecanoyl, n-C16:0) [cytosol] => ADP [cytosol] + H+ [cytosol] + Phosphatidylethanolamine (dihexadecanoyl, n-C16:0) [periplasm] + Phosphate [cytosol]
   Genes: k141_107_13

93. Phosphatidylethanolamine transport via ABC system (n-C16:1, periplasm) (PE161abcpp)
   ATP [cytosol] + H2O [cytosol] + Phosphatidylethanolamine (dihexadec-9enoyl, n-C16:1) [cytosol] => ADP [cytosol] + H+ [cytosol] + Phosphatidylethanolamine (dihexadec-9enoyl, n-C16:1) [periplasm] + Phosphate [cytosol]
   Genes: k141_107_13

94. Phosphatidylethanolamine transport via ABC system (n-C18:0, periplasm) (PE180abcpp)
   ATP [cytosol] + H2O [cytosol] + Phosphatidylethanolamine (dioctadecanoyl, n-C18:0) [cytosol] => ADP [cytosol] + H+ [cytosol] + Phosphatidylethanolamine (dioctadecanoyl, n-C18:0) [periplasm] + Phosphate [cytosol]
   Genes: k141_107_13

95. Phosphatidylethanolamine transport via ABC system (n-C18:1, periplasm) (PE181abcpp)
   ATP [cytosol] + H2O [cytosol] + Phosphatidylethanolamine (dioctadec-11-enoyl, n-C18:1) [cytosol] => ADP [cytosol] + H+ [cytosol] + Phosphatidylethanolamine (dioctadec-11-enoyl, n-C18:1) [periplasm] + Phosphate [cytosol]
   Genes: k141_107_13

96. Phosphatidylglycerol transport via ABC system (n-C12:0, periplasm) (PG120abcpp)
   ATP [cytosol] + H2O [cytosol] + Phosphatidylglycerol (didodecanoyl, n-C12:0) [cytosol] => ADP [cytosol] + H+ [cytosol] + Phosphatidylglycerol (didodecanoyl, n-C12:0) [periplasm] + Phosphate [cytosol]
   Genes: k141_107_13

97. Phosphatidylglycerol transport via ABC system (n-C14:0, periplasm) (PG140abcpp)
   ATP [cytosol] + H2O [cytosol] + Phosphatidylglycerol (ditetradecanoyl, n-C14:0) [cytosol] => ADP [cytosol] + H+ [cytosol] + Phosphatidylglycerol (ditetradecanoyl, n-C14:0) [periplasm] + Phosphate [cytosol]
   Genes: k141_107_13

98. Phosphatidylglycerol transport via ABC system (n-C14:1, periplasm) (PG141abcpp)
   ATP [cytosol] + H2O [cytosol] + Phosphatidylglycerol (ditetradec-7-enoyl, n-C14:1) [cytosol] => ADP [cytosol] + H+ [cytosol] + Phosphatidylglycerol (ditetradec-7-enoyl, n-C14:1) [periplasm] + Phosphate [cytosol]
   Genes: k141_107_13

99. Phosphatidylglycerol transport via ABC system (n-C16:0, periplasm) (PG160abcpp)
   ATP [cytosol] + H2O [cytosol] + Phosphatidylglycerol (dihexadecanoyl, n-C16:0) [cytosol] => ADP [cytosol] + H+ [cytosol] + Phosphatidylglycerol (dihexadecanoyl, n-C16:0) [periplasm] + Phosphate [cytosol]
   Genes: k141_107_13

100. Phosphatidylglycerol transport via ABC system (n-C16:1, periplasm) (PG161abcpp)
   ATP [cytosol] + H2O [cytosol] + Phosphatidylglycerol (dihexadec-9-enoyl, n-C16:1) [cytosol] => ADP [cytosol] + H+ [cytosol] + Phosphatidylglycerol (dihexadec-9-enoyl, n-C16:1) [periplasm] + Phosphate [cytosol]
   Genes: k141_107_13

101. Phosphatidylglycerol transport via ABC system (n-C18:0, periplasm) (PG180abcpp)
   ATP [cytosol] + H2O [cytosol] + Phosphatidylglycerol (dioctadecanoyl, n-C18:0) [cytosol] => ADP [cytosol] + H+ [cytosol] + Phosphatidylglycerol (dioctadecanoyl, n-C18:0) [periplasm] + Phosphate [cytosol]
   Genes: k141_107_13

102. Phosphatidylglycerol transport via ABC system (n-C18:1, periplasm) (PG181abcpp)
   ATP [cytosol] + H2O [cytosol] + Phosphatidylglycerol (dioctadec-11-enoyl, n-C18:1) [cytosol] => ADP [cytosol] + H+ [cytosol] + Phosphatidylglycerol (dioctadec-11-enoyl, n-C18:1) [periplasm] + Phosphate [cytosol]
   Genes: k141_107_13

103. Phosphatidylglycerophosphate transport via ABC system (n-C12:0, periplasm) (PGP120abcpp)
   ATP [cytosol] + H2O [cytosol] + Phosphatidylglycerophosphate (didodecanoyl, n-C12:0) [cytosol] => ADP [cytosol] + H+ [cytosol] + Phosphatidylglycerophosphate (didodecanoyl, n-C12:0) [periplasm] + Phosphate [cytosol]
   Genes: k141_107_13

104. Phosphatidylglycerophosphate transport via ABC system (n-C14:0, periplasm) (PGP140abcpp)
   ATP [cytosol] + H2O [cytosol] + Phosphatidylglycerophosphate (ditetradecanoyl, n-C14:0) [cytosol] => ADP [cytosol] + H+ [cytosol] + Phosphatidylglycerophosphate (ditetradecanoyl, n-C14:0) [periplasm] + Phosphate [cytosol]
   Genes: k141_107_13

105. Phosphatidylglycerophosphate transport via ABC system (n-C14:1, periplasm) (PGP141abcpp)
   ATP [cytosol] + H2O [cytosol] + Phosphatidylglycerophosphate (ditetradec-7-enoyl, n-C14:1) [cytosol] => ADP [cytosol] + H+ [cytosol] + Phosphatidylglycerophosphate (ditetradec-7-enoyl, n-C14:1) [periplasm] + Phosphate [cytosol]
   Genes: k141_107_13

106. Phosphatidylglycerophosphate transport via ABC system (n-C16:0, periplasm) (PGP160abcpp)
   ATP [cytosol] + H2O [cytosol] + Phosphatidylglycerophosphate (dihexadecanoyl, n-C16:0) [cytosol] => ADP [cytosol] + H+ [cytosol] + Phosphatidylglycerophosphate (dihexadecanoyl, n-C16:0) [periplasm] + Phosphate [cytosol]
   Genes: k141_107_13

107. Phosphatidylglycerophosphate transport via ABC system (n-C16:1, periplasm) (PGP161abcpp)
   ATP [cytosol] + H2O [cytosol] + Phosphatidylglycerophosphate (dihexadec-9-enoyl, n-C16:1) [cytosol] => ADP [cytosol] + H+ [cytosol] + Phosphatidylglycerophosphate (dihexadec-9-enoyl, n-C16:1) [periplasm] + Phosphate [cytosol]
   Genes: k141_107_13

108. Phosphatidylglycerophosphate transport via ABC system (n-C18:0, periplasm) (PGP180abcpp)
   ATP [cytosol] + H2O [cytosol] + Phosphatidylglycerophosphate (dioctadecanoyl, n-C18:0) [cytosol] => ADP [cytosol] + H+ [cytosol] + Phosphatidylglycerophosphate (dioctadecanoyl, n-C18:0) [periplasm] + Phosphate [cytosol]
   Genes: k141_107_13

109. Phosphatidylglycerophosphate transport via ABC system (n-C18:1, periplasm) (PGP181abcpp)
   ATP [cytosol] + H2O [cytosol] + Phosphatidylglycerophosphate (dioctadec-11-enoyl, n-C18:1) [cytosol] => ADP [cytosol] + H+ [cytosol] + Phosphatidylglycerophosphate (dioctadec-11-enoyl, n-C18:1) [periplasm] + Phosphate [cytosol]
   Genes: k141_107_13

110. Na+/Propionate symporter (periplasm) (PPAt4pp)
   Sodium [periplasm] + Propionate (n-C3:0) [periplasm] => Sodium [cytosol] + Propionate (n-C3:0) [cytosol]
   Genes: k141_104_34

111. L-proline transport via ABC system (periplasm) (PROabcpp)
   ATP [cytosol] + H2O [cytosol] + L-Proline [periplasm] => ADP [cytosol] + H+ [cytosol] + Phosphate [cytosol] + L-Proline [cytosol]
   Genes: k141_107_50 or k141_108_160 or (k141_108_153 and k141_108_230 and k141_108_232) or (k141_108_93 and k141_108_94 and k141_108_95 and k141_108_96 and k141_108_97)

112. L-proline reversible transport via proton symport (periplasm) (PROt2rpp)
   H+ [periplasm] + L-Proline [periplasm] => H+ [cytosol] + L-Proline [cytosol]
   Genes: k141_104_96

113. Na+/Proline-L symporter (periplasm) (PROt4pp)
   Sodium [periplasm] + L-Proline [periplasm] => Sodium [cytosol] + L-Proline [cytosol]
   Genes: k141_104_34

114. Putrescine transport via ABC system (periplasm) (PTRCabcpp), EC 3.6.3.31
   ATP [cytosol] + H2O [cytosol] + Putrescine [periplasm] => ADP [cytosol] + H+ [cytosol] + Phosphate [cytosol] + Putrescine [cytosol]
   Genes: k141_100_246 or k141_100_61 or k141_104_207 or k141_105_11 or k141_108_116 or k141_110_22

115. Quinate transport (periplasm) (QUIN2tpp)
   Quinate [periplasm] <=> Quinate [cytosol]

116. Quinateproton symport transport (QUINtpp)
   H+ [periplasm] + Quinate [periplasm] => H+ [cytosol] + Quinate [cytosol]
   Genes: k141_104_80

117. R 3 Hydroxy acid transport diffusion C101   periplasm (RHA101tpp)
   3 Hydroxy 4Z decenic acid [periplasm] <=> 3 Hydroxy 4Z decenic acid [cytosol]

118. D-ribose transport via ABC system (periplasm) (RIBabcpp), EC 3.6.3.17
   ATP [cytosol] + H2O [cytosol] + D-Ribose [periplasm] => ADP [cytosol] + H+ [cytosol] + Phosphate [cytosol] + D-Ribose [cytosol]
   Genes: k141_108_241 or (k141_108_241 and k141_108_243) or (k141_108_242 and k141_108_412) or (k141_108_240 and k141_108_241 and k141_108_242) or (k141_108_240 and k141_108_241 and k141_108_243) or (k141_108_240 and k141_108_242 and k141_108_243) or (k141_108_240 and k141_108_241 and k141_108_242 and k141_108_243)

119. Salmochelin S4 transport via ABC system periplasm (SALCHS4abcpp)
   ATP [cytosol] + H2O [cytosol] + Salmochelin-S4 [cytosol] => ADP [cytosol] + H+ [cytosol] + Phosphate [cytosol] + Salmochelin-S4 [periplasm]
   Genes: k141_107_14

120. L-serine via sodium symport (periplasm) (SERt4pp)
   Sodium [periplasm] + L-Serine [periplasm] => Sodium [cytosol] + L-Serine [cytosol]
   Genes: k141_108_127

121. Shikimate transport in via proton symport (periplasm) (SKMt2pp)
   H+ [periplasm] + Shikimate [periplasm] => H+ [cytosol] + Shikimate [cytosol]
   Genes: k141_104_80

122. Sulfite transport via ABC system (periplasm) (SO3abcpp)
   ATP [cytosol] + H2O [cytosol] + Sulfite [periplasm] => ADP [cytosol] + H+ [cytosol] + Phosphate [cytosol] + Sulfite [cytosol]
   Genes: k141_104_207 or (k141_100_246 and k141_104_88 and k141_107_43)

123. Sucrose transport via PEP:Pyr  (periplasm) (SUCptspp)
   Phosphoenolpyruvate [cytosol] + Sucrose [periplasm] => Pyruvate [cytosol] + Sucrose 6-phosphate [cytosol]
   Genes: k141_104_183

124. L-threonine transport via ABC system (periplasm) (THRabcpp)
   ATP [cytosol] + H2O [cytosol] + L-Threonine [periplasm] => ADP [cytosol] + H+ [cytosol] + Phosphate [cytosol] + L-Threonine [cytosol]
   Genes: k141_108_94 and k141_108_95 and k141_108_96 and k141_108_97

125. L-threonine  via sodium symport (periplasm) (THRt4pp)
   Sodium [periplasm] + L-Threonine [periplasm] => Sodium [cytosol] + L-Threonine [cytosol]
   Genes: k141_108_127

126. Trinitrotoluene transport via diffusion  periplasm to cytosol  irreversible (TNTtpp)
   2 4 6 Trinitrotoluene [periplasm] => 2 4 6 Trinitrotoluene [cytosol]

127. Toluene transport via diffusion (TOLtpp)
   Toluene [periplasm] => Toluene [cytosol]

128. Uracil transport in via proton symport (periplasm) (URAt2pp)
   H+ [periplasm] + Uracil [periplasm] => H+ [cytosol] + Uracil [cytosol]
   Genes: k141_108_290 or k141_108_362

129. Urea transport via facilitate diffusion (periplasm) (UREAtpp)
   Urea [periplasm] <=> Urea [cytosol]
   Genes: k141_105_32

130. Uridine transport in via proton symport (periplasm) (URIt2pp)
   H+ [periplasm] + Uridine [periplasm] => H+ [cytosol] + Uridine [cytosol]

131. L-valine transport via ABC system (periplasm) (VALabcpp)
   ATP [cytosol] + H2O [cytosol] + L-Valine [periplasm] => ADP [cytosol] + H+ [cytosol] + Phosphate [cytosol] + L-Valine [cytosol]
   Genes: (k141_108_153 and k141_108_230 and k141_108_232) or (k141_108_94 and k141_108_95 and k141_108_96 and k141_108_97)

132. Xanthine transport in via proton symport (periplasm) (XANt2pp)
   H+ [periplasm] + Xanthine [periplasm] => H+ [cytosol] + Xanthine [cytosol]
   Genes: k141_108_290 or k141_108_362

133. Xanthine reversible transport (periplasm) (XANtpp)
   Xanthine [periplasm] <=> Xanthine [cytosol]

134. D-xylose transport via ABC system (periplasm) (XYLabcpp)
   ATP [cytosol] + H2O [cytosol] + D-Xylose [periplasm] => ADP [cytosol] + H+ [cytosol] + Phosphate [cytosol] + D-Xylose [cytosol]
   Genes: k141_100_74 and k141_108_242

135. D-xylose transport in via proton symport (periplasm) (XYLt2pp)
   H+ [periplasm] + D-Xylose [periplasm] => H+ [cytosol] + D-Xylose [cytosol]
   Genes: k141_100_331 or k141_107_16

136. 4-hydroxybenzoate transport out via antiporter (4HBZt3pp)
   4-Hydroxybenzoate [cytosol] + H+ [periplasm] => 4-Hydroxybenzoate [periplasm] + H+ [cytosol]

137. UHBZ1t LPAREN pp RPAREN (UHBZ1t_pp)
   4-Hydroxybenzoate [periplasm] + H+ [periplasm] => 4-Hydroxybenzoate [cytosol] + H+ [cytosol]
   Genes: k141_100_194

138. Autoinducer-2 ABC transporter (AI2abcpp)
   ATP [cytosol] + H2O [cytosol] + (2R,4S)-2-methyl-2,3,3,4-tetrahydroxytetrahydrofuran [periplasm] => ADP [cytosol] + H+ [cytosol] + (2R,4S)-2-methyl-2,3,3,4-tetrahydroxytetrahydrofuran [cytosol] + Phosphate [cytosol]
   Genes: k141_108_243 and k141_108_412

139. Quorum signal AI-2 exporter (AI2tpp)
   (2R,4S)-2-methyl-2,3,3,4-tetrahydroxytetrahydrofuran [cytosol] => (2R,4S)-2-methyl-2,3,3,4-tetrahydroxytetrahydrofuran [periplasm]

140. L-alanine transport via ABC system (periplasm) (ALAabcpp)
   L-Alanine [periplasm] + ATP [cytosol] + H2O [cytosol] => ADP [cytosol] + L-Alanine [cytosol] + H+ [cytosol] + Phosphate [cytosol]
   Genes: (k141_108_94 and k141_108_95 and k141_108_96 and k141_108_97) or (k141_108_93 and k141_108_94 and k141_108_95 and k141_108_96 and k141_108_97)

141. L-alanine export via facilited diffusion (ALAtpp)
   L-Alanine [cytosol] => L-Alanine [periplasm]

142. L-alanine transport in via proton symport (periplasm) (ALAt2pp)
   L-Alanine [periplasm] + H+ [periplasm] => L-Alanine [cytosol] + H+ [cytosol]
   Genes: k141_104_103

143. L-arabinose transport via ABC system (periplasm) (ARBabcpp), EC 3.6.3.17
   L-Arabinose [periplasm] + ATP [cytosol] + H2O [cytosol] => ADP [cytosol] + L-Arabinose [cytosol] + H+ [cytosol] + Phosphate [cytosol]
   Genes: k141_108_241

144. L-arabinose transport via proton antiport (periplasm) (ARBt3ipp)
   L-Arabinose [cytosol] + H+ [periplasm] => L-Arabinose [periplasm] + H+ [cytosol]
   Genes: k141_100_251 or k141_108_244

145. L-arabinose transport via proton symport (periplasm) (ARBt2rpp)
   L-Arabinose [periplasm] + H+ [periplasm] => L-Arabinose [cytosol] + H+ [cytosol]
   Genes: k141_107_16

146. Arginine/agmatine antiport (periplasm) (ARGAGMt7pp)
   Agmatine [cytosol] + L-Arginine [periplasm] <=> Agmatine [periplasm] + L-Arginine [cytosol]

147. L-arginine transport out via proton antiport (cytoplasm to periplasm) (ARGt3pp)
   L-Arginine [cytosol] + H+ [periplasm] => L-Arginine [periplasm] + H+ [cytosol]

148. L-arginine transport via ABC system (periplasm) (ARGabcpp), EC 3.6.3.21
   L-Arginine [periplasm] + ATP [cytosol] + H2O [cytosol] => ADP [cytosol] + L-Arginine [cytosol] + H+ [cytosol] + Phosphate [cytosol]
   Genes: k141_108_124 or (k141_100_46 and k141_108_231) or (k141_100_74 and k141_108_233) or (k141_108_124 and k141_108_228) or (k141_108_124 and k141_108_233) or (k141_108_233 and k141_108_367) or (k141_100_74 and k141_108_123 and k141_108_152) or (k141_108_123 and k141_108_124 and k141_108_231) or (k141_108_153 and k141_108_230 and k141_108_232) or (k141_100_74 and k141_108_152 and k141_108_233 and k141_108_564)

149. L lysine transport in via proton symport  periplasm (ARGt2pp)
   L-Arginine [periplasm] + H+ [periplasm] => L-Arginine [cytosol] + H+ [cytosol]
   Genes: k141_105_79

150. Cadmium (Cd+2) transport out via proton antiport (periplasm) (CD2t4pp)
   Cadmium [cytosol] + H+ [periplasm] + Potassium [periplasm] => Cadmium [periplasm] + H+ [cytosol] + Potassium [cytosol]
   Genes: k141_100_239

151. Ammonium transport out via K+ antiport (periplasm) (NH4t4pp)
   Potassium [cytosol] + Ammonium [periplasm] => Potassium [periplasm] + Ammonium [cytosol]
   Genes: k141_104_132

152. Cobalt transport out via proton antiporter (periplasm) (COBALTt4pp)
   Co2+ [cytosol] + H+ [periplasm] + Potassium [periplasm] => Co2+ [periplasm] + H+ [cytosol] + Potassium [cytosol]
   Genes: k141_100_239

153. Nickel transport out via antiport (periplasm) (NI2t4pp)
   H+ [periplasm] + Potassium [periplasm] + Nickel [cytosol] => H+ [cytosol] + Potassium [cytosol] + Nickel [periplasm]
   Genes: k141_100_239

154. Zinc transport out via antiport (periplasm) (ZN2t4pp)
   H+ [periplasm] + Potassium [periplasm] + Zinc [cytosol] => H+ [cytosol] + Potassium [cytosol] + Zinc [periplasm]
   Genes: k141_100_239

155. Choline transport via ABC system (periplasm) (CHLabcpp)
   ATP [cytosol] + Choline [periplasm] + H2O [cytosol] => ADP [cytosol] + Choline [cytosol] + H+ [cytosol] + Phosphate [cytosol]
   Genes: k141_108_116 or k141_108_427

156. Choline transport via proton antiport (periplasm) (CHLt3pp)
   Choline [cytosol] + H+ [periplasm] => Choline [periplasm] + H+ [cytosol]

157. Chromate transport via ABC system (periplasm) (CRO4abcpp)
   ATP [cytosol] + Chromate [periplasm] + H2O [cytosol] => ADP [cytosol] + Chromate [cytosol] + H+ [cytosol] + Phosphate [cytosol]
   Genes: k141_104_207 or (k141_100_246 and k141_104_88 and k141_107_43)

158. Chromate transport out via proton antiport (cytoplasm to periplasm) (CRO4t3pp)
   Chromate [cytosol] + H+ [periplasm] => Chromate [periplasm] + H+ [cytosol]

159. L-cysteine export via ABC system (cytoplasm to periplasm) (CYSabc2pp), EC 3.6.3.21
   ATP [cytosol] + L-Cysteine [cytosol] + H2O [cytosol] => ADP [cytosol] + L-Cysteine [periplasm] + H+ [cytosol] + Phosphate [cytosol]
   Genes: k141_105_90 or (k141_100_335 and k141_105_90)

160. L-cysteine uptake via ABC system (periplasm) (CYSabcpp), EC 3.6.3.21
   ATP [cytosol] + L-Cysteine [periplasm] + H2O [cytosol] => ADP [cytosol] + L-Cysteine [cytosol] + H+ [cytosol] + Phosphate [cytosol]
   Genes: (k141_108_154 and k141_108_228) or (k141_108_154 and k141_108_155 and k141_108_228)

161. D-arabinose transport via proton symport (periplasm) (DARBt2rpp)
   D Arabinose [periplasm] + H+ [periplasm] => D Arabinose [cytosol] + H+ [cytosol]
   Genes: k141_107_16

162. D-arabinose transport via proton antiport (periplasm) (DARBt3ipp)
   D Arabinose [cytosol] + H+ [periplasm] => D Arabinose [periplasm] + H+ [cytosol]

163. Glycine betaine transport via ABC system (periplasm) (GLYBabcpp)
   ATP [cytosol] + Glycine betaine [periplasm] + H2O [cytosol] => ADP [cytosol] + Glycine betaine [cytosol] + H+ [cytosol] + Phosphate [cytosol]
   Genes: k141_108_116 or k141_108_427

164. Glycine betaine transport via proton antiport (periplasm) (GLYBt3pp)
   Glycine betaine [cytosol] + H+ [periplasm] => Glycine betaine [periplasm] + H+ [cytosol]

165. Glycine transport in via proton symport (periplasm) (GLYt2pp)
   Glycine [periplasm] + H+ [periplasm] => Glycine [cytosol] + H+ [cytosol]
   Genes: k141_104_103

166. Glycine transport via facillitated diffusion (GLYtpp)
   Glycine [cytosol] <=> Glycine [periplasm]
   Genes: k141_105_32

167. Glutathione export via ABC system (cytoplasm to periplasm) (GTHRDabc2pp)
   ATP [cytosol] + Reduced glutathione [cytosol] + H2O [cytosol] => ADP [cytosol] + Reduced glutathione [periplasm] + H+ [cytosol] + Phosphate [cytosol]
   Genes: k141_105_90 or k141_107_13 or (k141_100_335 and k141_105_90)

168. Reduced glutathione via ABC system (periplasm) (GTHRDabcpp)
   ATP [cytosol] + Reduced glutathione [periplasm] + H2O [cytosol] => ADP [cytosol] + Reduced glutathione [cytosol] + H+ [cytosol] + Phosphate [cytosol]
   Genes: (k141_100_183 and k141_100_184 and k141_100_215) or (k141_100_183 and k141_100_184 and k141_100_185 and k141_100_215)

169. Lactose transport via proton aniport (periplasm) (LCTSt3ipp)
   H+ [periplasm] + Lactose [cytosol] => H+ [cytosol] + Lactose [periplasm]
   Genes: k141_100_251 or k141_108_244

170. Lactose transport via proton symport (periplasm) (LCTStpp)
   H+ [periplasm] + Lactose [periplasm] => H+ [cytosol] + Lactose [cytosol]
   Genes: k141_100_293

171. L-lysine transport via ABC system (periplasm) (LYSabcpp), EC 3.6.3.21
   ATP [cytosol] + H2O [cytosol] + L-Lysine [periplasm] => ADP [cytosol] + H+ [cytosol] + L-Lysine [cytosol] + Phosphate [cytosol]
   Genes: k141_108_124 or (k141_100_46 and k141_108_231) or (k141_108_124 and k141_108_228) or (k141_108_124 and k141_108_233) or (k141_108_152 and k141_108_230) or (k141_108_233 and k141_108_367) or (k141_108_123 and k141_108_124 and k141_108_231) or (k141_108_152 and k141_108_154 and k141_108_155 and k141_108_233)

172. L-lysine transport out via proton antiport (cytoplasm to periplasm) (LYSt3pp)
   H+ [periplasm] + L-Lysine [cytosol] => H+ [cytosol] + L-Lysine [periplasm]

173. L-lysine transport in via proton symport (periplasm) (LYSt2pp)
   H+ [periplasm] + L-Lysine [periplasm] => H+ [cytosol] + L-Lysine [cytosol]
   Genes: k141_105_79

174. Melibiose transport in via symport (periplasm) (MELIBt2pp)
   H+ [periplasm] + Melibiose [periplasm] => H+ [cytosol] + Melibiose [cytosol]
   Genes: k141_100_331

175. Melibiose transport in via antiport (periplasm) (MELIBt3ipp)
   H+ [periplasm] + Melibiose [cytosol] => H+ [cytosol] + Melibiose [periplasm]
   Genes: k141_100_251 or k141_108_244

176. Manganese transport in via permease (no H+) (MN2tipp)
   Manganese [cytosol] => Manganese [periplasm]
   Genes: k141_105_61

177. Manganese (Mn+2) transport in via proton symport (periplasm) (MNt2pp)
   H+ [periplasm] + Manganese [periplasm] => H+ [cytosol] + Manganese [cytosol]
   Genes: k141_104_231 or k141_105_98

178. L-phenylalanine reversible transport via proton symport (periplasm) (PHEt2rpp)
   H+ [periplasm] + L-Phenylalanine [periplasm] => H+ [cytosol] + L-Phenylalanine [cytosol]
   Genes: k141_104_67 or k141_104_96

179. L-phenylalanine transport out (periplasm) (PHEtipp)
   L-Phenylalanine [cytosol] => L-Phenylalanine [periplasm]
   Genes: k141_104_67

180. Spermidine transport via ABC system (periplasm) (SPMDabcpp), EC 3.6.3.31
   ATP [cytosol] + H2O [cytosol] + Spermidine [periplasm] => ADP [cytosol] + H+ [cytosol] + Phosphate [cytosol] + Spermidine [cytosol]
   Genes: k141_104_207 or k141_110_22

181. Spermidine transport out via proton antiport (periplasm) (SPMDt3pp)
   H+ [periplasm] + Spermidine [cytosol] => H+ [cytosol] + Spermidine [periplasm]

182. L-tryptophan reversible transport via proton symport (periplasm) (TRPt2rpp)
   H+ [periplasm] + L-Tryptophan [periplasm] => H+ [cytosol] + L-Tryptophan [cytosol]
   Genes: k141_104_67 or k141_104_96

183. L-tryptophan transport out (periplasm) (TRPtipp)
   L-Tryptophan [cytosol] => L-Tryptophan [periplasm]
   Genes: k141_104_67

184. L-tyrosine reversible transport via proton symport (periplasm) (TYRt2rpp)
   H+ [periplasm] + L-Tyrosine [periplasm] => H+ [cytosol] + L-Tyrosine [cytosol]
   Genes: k141_104_67 or k141_104_96

185. L-tyrosine transport out (periplasm) (TYRtipp)
   L-Tyrosine [cytosol] => L-Tyrosine [periplasm]
   Genes: k141_104_67